all_models_refined (auz107/DS_Lab): Arginine and Proline Metabolism
Organism: Escherichia coli
40 reactions and 41 genes.

reaction | equation | compartment | EC | gene rule | PMID
acetylornithine deacetylase | N2-Acetyl-L-ornithine + H2O → Acetate + Ornithine | cytosol | 3.5.1.14, 3.5.1.16 | argE [b3957] | -
ornithine carbamoyltransferase | Carbamoyl phosphate + Ornithine ⇌ L-Citrulline + H+ + Phosphate | cytosol | 2.1.3.3 | argI [b4254] or argF [b0273] | -
argininosuccinate synthase | L-Aspartate + ATP + L-Citrulline → AMP + N(omega)-(L-Arginino)succinate + H+ + Diphosphate | cytosol | 6.3.4.5 | argG [b3172] | -
argininosuccinate lyase | N(omega)-(L-Arginino)succinate ⇌ L-Arginine + Fumarate | cytosol | 4.3.2.1 | argH [b3960] | -
arginine decarboxylase | L-Arginine + H+ → Agmatine + CO2 | cytosol | 4.1.1.19 | adiA [b4117] | -
agmatinase | Agmatine + H2O → Putrescine + Urea | cytosol | 3.5.3.11 | speB [b2937] | -
Putrescine Transaminase | 2-Oxoglutarate + Putrescine → 4-Aminobutanal + L-Glutamate | cytosol | 2.6.1.29, 2.6.1.82 | patA [b3073] | -
Aminobutyraldehyde dehydrogenase | 4-Aminobutanal + H2O + NAD+ → 4-Aminobutanoate + 2 H+ + NADH | cytosol | 1.2.1.-, 1.2.1.19, 1.2.1.3 | patD [b1444] | -
4-aminobutyrate transaminase | 4-Aminobutanoate + 2-Oxoglutarate → L-Glutamate + Succinic semialdehyde | cytosol | 2.6.1.19 | gabT [b2662] or puuE [b1302] | -
N-acetylglutamate synthase | Acetyl-CoA + L-Glutamate → N-Acetyl-L-glutamate + CoA + H+ | cytosol | 2.3.1.1 | argA [b2818] | -
acetylglutamate kinase | N-Acetyl-L-glutamate + ATP → N-Acetyl-L-glutamyl 5-phosphate + ADP | cytosol | 2.7.2.8 | argB [b3959] | -
N-acetyl-g-glutamyl-phosphate reductase | N-Acetyl-L-glutamate 5-semialdehyde + NADP+ + Phosphate ⇌ N-Acetyl-L-glutamyl 5-phosphate + H+ + NADPH | cytosol | 1.2.1.38 | argC [b3958] | -
acetylornithine transaminase | N2-Acetyl-L-ornithine + 2-Oxoglutarate ⇌ N-Acetyl-L-glutamate 5-semialdehyde + L-Glutamate | cytosol | 2.6.1.11 | astC [b1748] or argD [b3359] | -
N-acetylornithine deacetylase | N-Acetyl-L-glutamate 5-semialdehyde + H2O → Acetate + L-Glutamate 5-semialdehyde | cytosol | - | argE [b3957] | -
L-glutamate 5-semialdehyde dehydratase (spontaneous) | L-Glutamate 5-semialdehyde → 1-Pyrroline-5-carboxylate + H+ + H2O | cytosol | - | none (spontaneous) | -
1-pyrroline-5-carboxylate dehydrogenase | 1-Pyrroline-5-carboxylate + 2 H2O + NAD+ → L-Glutamate + H+ + NADH | cytosol | 1.2.1.88, 1.5.1.12 | putA [b1014] | -
glutamate 5-kinase | ATP + L-Glutamate → ADP + L-Glutamate 5-phosphate | cytosol | 2.7.2.11 | proB [b0242] | -
glutamate-5-semialdehyde dehydrogenase | L-Glutamate 5-phosphate + H+ + NADPH → L-Glutamate 5-semialdehyde + NADP+ + Phosphate | cytosol | 1.2.1.41 | proA [b0243] | -
pyrroline-5-carboxylate reductase | 1-Pyrroline-5-carboxylate + 2 H+ + NADPH → NADP+ + L-Proline | cytosol | 1.5.1.2 | proC [b0386] | -
Proline dehydrogenase | FAD + L-Proline → 1-Pyrroline-5-carboxylate + FADH2 + H+ | cytosol | 1.5.-.-, 1.5.99.8 | putA [b1014] | -
gamma-hydroxybutyrate dehydrogenase (NADH) | H+ + NADH + Succinic semialdehyde ⇌ gamma-hydroxybutyrate + NAD+ | cytosol | 1.1.1.61 | yihU [b3882] | -
succinate-semialdehyde dehydrogenase (NAD) | H2O + NAD+ + Succinic semialdehyde → 2 H+ + NADH + Succinate | cytosol | 1.2.1.16, 1.2.1.24 | sad [b1525] | -
succinate-semialdehyde dehydrogenase (NADP) | H2O + NADP+ + Succinic semialdehyde → 2 H+ + NADPH + Succinate | cytosol | 1.2.1.16, 1.2.1.79 | gabD [b2661] or sad [b1525] | -
spermidine synthase | S-Adenosylmethioninamine + Putrescine → 5-Methylthioadenosine + H+ + Spermidine | cytosol | 2.5.1.16 | speE [b0121] | -
methylthioadenosine nucleosidase | 5-Methylthioadenosine + H2O → 5-Methylthio-D-ribose + Adenine | cytosol | 3.2.2.16, 3.2.2.9 | mtn [b0159] | -
Glutathionylspermidine synthetase | ATP + Reduced glutathione + Spermidine → ADP + Glutathionylspermidine + H+ + Phosphate | cytosol | 6.3.1.8, 6.3.1.9 | gss [b2988] | -
Glutathionylspermidine amidase | Glutathionylspermidine + H2O → Reduced glutathione + Spermidine | cytosol | 3.5.1.-, 3.5.1.78 | gss [b2988] | -
Spermidine acetyltransferase | Acetyl-CoA + Spermidine → N1-Acetylspermidine + CoA + H+ | cytosol | 2.3.1.57 | speG [b1584] | -
Spermidine acetyltransferase (N8) | Acetyl-CoA + Spermidine → CoA + H+ + N8-Acetylspermidine | cytosol | 2.3.1.57, 2.6.1.29 | speG [b1584] | -
Arginine succinyltransferase | L-Arginine + Succinyl-CoA → CoA + H+ + N2-Succinyl-L-arginine | cytosol | 2.3.1.109 | astA [b1747] | -
Succinylarginine dihydrolase | 2 H+ + 2 H2O + N2-Succinyl-L-arginine → CO2 + 2 Ammonium + N2-Succinyl-L-ornithine | cytosol | 3.5.3.23 | astB [b1745] | -
Succinylornithine transaminase | 2-Oxoglutarate + N2-Succinyl-L-ornithine → L-Glutamate + N2-Succinyl-L-glutamate 5-semialdehyde | cytosol | 2.6.1.81 | astC [b1748] | -
Succinylglutamic semialdehyde dehydrogenase | H2O + NAD+ + N2-Succinyl-L-glutamate 5-semialdehyde → 2 H+ + NADH + N2-Succinyl-L-glutamate | cytosol | 1.2.1.71 | astD [b1746] | -
Succinylglutamate desuccinylase | H2O + N2-Succinyl-L-glutamate → L-Glutamate + Succinate | cytosol | 3.5.1.96 | astE [b1744] | -
Ornithine Decarboxylase | H+ + Ornithine → CO2 + Putrescine | cytosol | 4.1.1.17 | speC [b2965] or speF [b0693] | -
adenosylmethionine decarboxylase | S-Adenosyl-L-methionine + H+ → S-Adenosylmethioninamine + CO2 | cytosol | 4.1.1.50 | speD [b0120] | -
aminopropylcadaverine synthase | 1,5-Diaminopentane + S-Adenosylmethioninamine → 5-Methylthioadenosine + H+ + N-3-aminopropyl-1,5-diaminopentane | cytosol | 2.5.1, 2.5.1.16 | speE [b0121] | -
aminopeptidase (pro-gly) | H2O + L-Prolinylglycine → Glycine + L-Proline | cytosol | - | pepA [b4260] or pepD [b0237] or pepB [b2523] or pepN [b0932] | -
arginine decarboxylase | L-Arginine + H+ → Agmatine + CO2 | periplasm | 4.1.1.19 | speA [b2938] | -
carbamoyl-phosphate synthase (glutamine-hydrolysing) | 2 ATP + L-Glutamine + H2O + Bicarbonate → 2 ADP + Carbamoyl phosphate + L-Glutamate + 2 H+ + Phosphate | cytosol | 6.3.5.5 | carA [b0032] and carB [b0033] | -